# Biosynthesis of secondary metabolites - Roseinatronobacter bogoriensis subsp. barguzinensis (part 1 of 3)
KEGG pathway rbg01110
Organism: Roseinatronobacter bogoriensis subsp. barguzinensis (Prokaryotes > Bacteria > Alphaproteobacteria > Roseinatronobacter)
Derived from the reference map by orthology, which does not show that the pathway is active here.
Class: Pathway map

[Valine/isoleucine biosynthesis, pyruvate => valine / 2-oxobutanoate => isoleucine (module M00019, complete in this genome)]
Step 1: Pyruvate <=> (S)-2-Acetolactate. (S)-2-Acetolactate + CO2 <=> 2 Pyruvate (R00226, EC 2.2.1.6). Catalysed by acetolactate synthase I/II/III large subunit: BG454_02290, BG454_04170, BG454_06110, BG454_07630; acetolactate synthase I/III small subunit: BG454_04165.
Step 2: (S)-2-Acetolactate <=> 3-Hydroxy-3-methyl-2-oxobutanoic acid (R05071, EC 1.1.1.86). Catalysed by ketol-acid reductoisomerase: BG454_14635.
Step 3: 3-Hydroxy-3-methyl-2-oxobutanoic acid <=> (R)-2,3-Dihydroxy-3-methylbutanoate. (R)-2,3-Dihydroxy-3-methylbutanoate + NADP+ <=> 3-Hydroxy-3-methyl-2-oxobutanoic acid + NADPH + H+ (R04440, EC 1.1.1.86). Catalysed by ketol-acid reductoisomerase: BG454_14635.
  Alternative to steps 2-3: (S)-2-Acetolactate => (R)-2,3-Dihydroxy-3-methylbutanoate. (R)-2,3-Dihydroxy-3-methylbutanoate + NADP+ <=> (S)-2-Acetolactate + NADPH + H+ (R04439, EC 1.1.1.86). Catalysed by ketol-acid reductoisomerase: BG454_14635.
Step 4: (R)-2,3-Dihydroxy-3-methylbutanoate <=> 3-Methyl-2-oxobutanoic acid. (R)-2,3-Dihydroxy-3-methylbutanoate <=> 3-Methyl-2-oxobutanoic acid + H2O (R04441, EC 4.2.1.9). Catalysed by dihydroxy-acid dehydratase: BG454_02045.
Step 5: 3-Methyl-2-oxobutanoic acid <=> L-Valine. L-Valine + 2-Oxoglutarate <=> 3-Methyl-2-oxobutanoic acid + L-Glutamate (R01214, EC 2.6.1.42). Catalysed by branched-chain amino acid aminotransferase: BG454_02700, BG454_08875.
Step 6: New starting compound: 2-Oxobutanoate <=> (S)-2-Aceto-2-hydroxybutanoate. Pyruvate + 2-Oxobutanoate <=> (S)-2-Aceto-2-hydroxybutanoate + CO2 (R08648, EC 2.2.1.6). Catalysed by acetolactate synthase I/II/III large subunit: BG454_02290, BG454_04170, BG454_06110, BG454_07630; acetolactate synthase I/III small subunit: BG454_04165.
Step 7: (S)-2-Aceto-2-hydroxybutanoate <=> (R)-3-Hydroxy-3-methyl-2-oxopentanoate (R05069, EC 1.1.1.86). Catalysed by ketol-acid reductoisomerase: BG454_14635.
Step 8: (R)-3-Hydroxy-3-methyl-2-oxopentanoate <=> (R)-2,3-Dihydroxy-3-methylpentanoate. (R)-2,3-Dihydroxy-3-methylpentanoate + NADP+ <=> (R)-3-Hydroxy-3-methyl-2-oxopentanoate + NADPH + H+ (R05068, EC 1.1.1.86). Catalysed by ketol-acid reductoisomerase: BG454_14635.
Step 9: (R)-2,3-Dihydroxy-3-methylpentanoate <=> (S)-3-Methyl-2-oxopentanoic acid. (R)-2,3-Dihydroxy-3-methylpentanoate <=> (S)-3-Methyl-2-oxopentanoic acid + H2O (R05070, EC 4.2.1.9). Catalysed by dihydroxy-acid dehydratase: BG454_02045.
Step 10: (S)-3-Methyl-2-oxopentanoic acid <=> L-Isoleucine. L-Isoleucine + 2-Oxoglutarate <=> (S)-3-Methyl-2-oxopentanoic acid + L-Glutamate (R02199, EC 2.6.1.42). Catalysed by branched-chain amino acid aminotransferase: BG454_02700, BG454_08875.

[C5 isoprenoid biosynthesis, non-mevalonate pathway (module M00096, complete in this genome)]
Step 1: D-Glyceraldehyde 3-phosphate + Pyruvate <=> 1-Deoxy-D-xylulose 5-phosphate. Pyruvate + D-Glyceraldehyde 3-phosphate <=> 1-Deoxy-D-xylulose 5-phosphate + CO2 (R05636, EC 2.2.1.7). Catalysed by 1-deoxy-D-xylulose-5-phosphate synthase: dxs (BG454_03080), dxs (BG454_15995).
Step 2: 1-Deoxy-D-xylulose 5-phosphate <=> 2-C-Methyl-D-erythritol 4-phosphate. 2-C-Methyl-D-erythritol 4-phosphate + NADP+ <=> 1-Deoxy-D-xylulose 5-phosphate + NADPH + H+ (R05688, EC 1.1.1.267). Catalysed by 1-deoxy-D-xylulose-5-phosphate reductoisomerase: BG454_12850.
Step 3: 2-C-Methyl-D-erythritol 4-phosphate <=> 4-(Cytidine 5'-diphospho)-2-C-methyl-D-erythritol. 2-C-Methyl-D-erythritol 4-phosphate + CTP <=> 4-(Cytidine 5'-diphospho)-2-C-methyl-D-erythritol + Diphosphate (R05633, EC 2.7.7.60). Catalysed by 2-C-methyl-D-erythritol 4-phosphate cytidylyltransferase / 2-C-methyl-D-erythritol 2,4-cyclodiphosphate synthase: BG454_13215.
Step 4: 4-(Cytidine 5'-diphospho)-2-C-methyl-D-erythritol <=> 2-Phospho-4-(cytidine 5'-diphospho)-2-C-methyl-D-erythritol. 4-(Cytidine 5'-diphospho)-2-C-methyl-D-erythritol + ATP <=> 2-Phospho-4-(cytidine 5'-diphospho)-2-C-methyl-D-erythritol + ADP (R05634, EC 2.7.1.148). Catalysed by 4-diphosphocytidyl-2-C-methyl-D-erythritol kinase: BG454_14020.
Step 5: 2-Phospho-4-(cytidine 5'-diphospho)-2-C-methyl-D-erythritol <=> 2-C-Methyl-D-erythritol 2,4-cyclodiphosphate. 2-Phospho-4-(cytidine 5'-diphospho)-2-C-methyl-D-erythritol <=> 2-C-Methyl-D-erythritol 2,4-cyclodiphosphate + CMP (R05637, EC 4.6.1.12). Catalysed by 2-C-methyl-D-erythritol 4-phosphate cytidylyltransferase / 2-C-methyl-D-erythritol 2,4-cyclodiphosphate synthase: BG454_13215.
Step 6: 2-C-Methyl-D-erythritol 2,4-cyclodiphosphate <=> 1-Hydroxy-2-methyl-2-butenyl 4-diphosphate. 2-C-Methyl-D-erythritol 2,4-cyclodiphosphate + 2 Reduced ferredoxin <=> 1-Hydroxy-2-methyl-2-butenyl 4-diphosphate + H2O + 2 Oxidized ferredoxin (R08689, EC 1.17.7.1). Catalysed by (E)-4-hydroxy-3-methylbut-2-enyl-diphosphate synthase: BG454_02150. Alternatively: 1-Hydroxy-2-methyl-2-butenyl 4-diphosphate + H2O + Oxidized flavodoxin <=> 2-C-Methyl-D-erythritol 2,4-cyclodiphosphate + Reduced flavodoxin (R10859, EC 1.17.7.3). Catalysed by (E)-4-hydroxy-3-methylbut-2-enyl-diphosphate synthase: BG454_02150.
Step 7: 1-Hydroxy-2-methyl-2-butenyl 4-diphosphate <=> Isopentenyl diphosphate. 1-Hydroxy-2-methyl-2-butenyl 4-diphosphate + 2 Reduced ferredoxin + 2 H+ <=> Isopentenyl diphosphate + 2 Oxidized ferredoxin + H2O (R05884, EC 1.17.7.4). Catalysed by 4-hydroxy-3-methylbut-2-en-1-yl diphosphate reductase: BG454_12185.
Step 8: Isopentenyl diphosphate <=> Dimethylallyl diphosphate (R01123, EC 5.3.3.2). Catalysed by isopentenyl-diphosphate Delta-isomerase: BG454_02970.

[Shikimate pathway, phosphoenolpyruvate + erythrose-4P => chorismate (module M00022, complete in this genome)]
Step 1: Phosphoenolpyruvate + D-Erythrose 4-phosphate <=> 2-Dehydro-3-deoxy-D-arabino-heptonate 7-phosphate. Phosphoenolpyruvate + D-Erythrose 4-phosphate + H2O <=> 2-Dehydro-3-deoxy-D-arabino-heptonate 7-phosphate + Orthophosphate (R01826, EC 2.5.1.54). Catalysed by 3-deoxy-7-phosphoheptulonate synthase: BG454_10230.
Step 2: 2-Dehydro-3-deoxy-D-arabino-heptonate 7-phosphate <=> 3-Dehydroquinate. 2-Dehydro-3-deoxy-D-arabino-heptonate 7-phosphate <=> 3-Dehydroquinate + Orthophosphate (R03083, EC 4.2.3.4). Catalysed by 3-dehydroquinate synthase: BG454_12790.
Step 3: 3-Dehydroquinate <=> 3-Dehydroshikimate. 3-Dehydroquinate <=> 3-Dehydroshikimate + H2O (R03084, EC 4.2.1.10). Catalysed by 3-dehydroquinate dehydratase II: aroQ (BG454_03235).
Step 4: 3-Dehydroshikimate <=> Shikimate. Shikimate + NADP+ <=> 3-Dehydroshikimate + NADPH + H+ (R02413, EC 1.1.1.25). Catalysed by shikimate dehydrogenase: BG454_01665.
Step 5: Shikimate <=> Shikimate 3-phosphate. ATP + Shikimate <=> ADP + Shikimate 3-phosphate (R02412, EC 2.7.1.71). Catalysed by shikimate kinase: BG454_12795.
Step 6: Shikimate 3-phosphate <=> 5-O-(1-Carboxyvinyl)-3-phosphoshikimate. Phosphoenolpyruvate + Shikimate 3-phosphate <=> Orthophosphate + 5-O-(1-Carboxyvinyl)-3-phosphoshikimate (R03460, EC 2.5.1.19). Catalysed by 3-phosphoshikimate 1-carboxyvinyltransferase: aroA (BG454_07910).
Step 7: 5-O-(1-Carboxyvinyl)-3-phosphoshikimate <=> Chorismate. 5-O-(1-Carboxyvinyl)-3-phosphoshikimate <=> Chorismate + Orthophosphate (R01714, EC 4.2.3.5). Catalysed by chorismate synthase: BG454_01555.

[Tryptophan biosynthesis, chorismate => tryptophan (module M00023, complete in this genome)]
Step 1: Chorismate <=> Anthranilate. Chorismate + Ammonia <=> Anthranilate + Pyruvate + H2O (R00985, EC 4.1.3.27). Catalysed by anthranilate synthase component I: BG454_09975; anthranilate synthase component II: BG454_05955. Alternatively: Chorismate + L-Glutamine <=> Anthranilate + Pyruvate + L-Glutamate (R00986, EC 4.1.3.27). Catalysed by anthranilate synthase component I: BG454_09975; anthranilate synthase component II: BG454_05955.
Step 2: Anthranilate <=> N-(5-Phospho-D-ribosyl)anthranilate. N-(5-Phospho-D-ribosyl)anthranilate + Diphosphate <=> Anthranilate + 5-Phospho-alpha-D-ribose 1-diphosphate (R01073, EC 2.4.2.18). Catalysed by anthranilate phosphoribosyltransferase: trpD (BG454_05950).
Step 3: N-(5-Phospho-D-ribosyl)anthranilate <=> 1-(2-Carboxyphenylamino)-1-deoxy-D-ribulose 5-phosphate (R03509, EC 5.3.1.24). Catalysed by phosphoribosylanthranilate isomerase: BG454_10065.
Step 4: 1-(2-Carboxyphenylamino)-1-deoxy-D-ribulose 5-phosphate <=> Indoleglycerol phosphate. 1-(2-Carboxyphenylamino)-1-deoxy-D-ribulose 5-phosphate <=> Indoleglycerol phosphate + CO2 + H2O (R03508, EC 4.1.1.48). Catalysed by indole-3-glycerol phosphate synthase: BG454_05945.
Step 5: Indoleglycerol phosphate <=> L-Tryptophan. L-Serine + Indoleglycerol phosphate <=> L-Tryptophan + D-Glyceraldehyde 3-phosphate + H2O (R02722, EC 4.2.1.20). Catalysed by tryptophan synthase alpha chain: BG454_16440; tryptophan synthase beta chain: trpB (BG454_11080).

[Lycopene biosynthesis, geranylgeranyl-PP => lycopene (module M00097, complete in this genome)]
Step 1: Geranylgeranyl diphosphate <=> Prephytoene diphosphate. 2 Geranylgeranyl diphosphate <=> Diphosphate + Prephytoene diphosphate (R02065, EC 2.5.1.32). Catalysed by 15-cis-phytoene synthase: BG454_02980, BG454_10105.
Step 2: Prephytoene diphosphate <=> 15-cis-Phytoene. Prephytoene diphosphate <=> Diphosphate + 15-cis-Phytoene (R04218, EC 2.5.1.32). Catalysed by 15-cis-phytoene synthase: BG454_02980, BG454_10105.
Step 3: 15-cis-Phytoene <=> 15,9'-dicis-Phytofluene. Reaction R09653. No gene is listed for this step.
Step 4: 15,9'-dicis-Phytofluene <=> 9,15,9'-tricis-zeta-Carotene. Reaction R09654. No gene is listed for this step.
Step 5: 9,15,9'-tricis-zeta-Carotene <=> 9,9'-dicis-zeta-Carotene. Reaction R09655. No gene is listed for this step.
Step 6: 9,9'-dicis-zeta-Carotene <=> 7,9,9'-tricis-Neurosporene. Reaction R09656. No gene is listed for this step.
Step 7: 7,9,9'-tricis-Neurosporene <=> 7,9,7',9'-tetracis-Lycopene. Reaction R09658. No gene is listed for this step.
Step 8: 7,9,7',9'-tetracis-Lycopene <=> Lycopene. Reaction R07512. No gene is listed for this step.
Step 9: From the product of step 2: 15-cis-Phytoene <=> all-trans-Phytofluene. 15-cis-Phytoene + Acceptor <=> all-trans-Phytofluene + Reduced acceptor (R09692, EC 1.3.99.28, 1.3.99.29, 1.3.99.31). Catalysed by phytoene desaturase: BG454_02985.
Step 10: all-trans-Phytofluene <=> all-trans-zeta-Carotene. all-trans-Phytofluene + Acceptor <=> all-trans-zeta-Carotene + Reduced acceptor (R04787, EC 1.3.99.28, 1.3.99.29, 1.3.99.31). Catalysed by phytoene desaturase: BG454_02985.
Step 11: all-trans-zeta-Carotene <=> all-trans-Neurosporene. all-trans-zeta-Carotene + Reduced acceptor + Oxygen <=> all-trans-Neurosporene + 2 H2O + Acceptor (R04798, EC 1.3.99.26, 1.3.99.28, 1.3.99.31). Catalysed by phytoene desaturase: BG454_02985.
Step 12: all-trans-Neurosporene <=> Lycopene. all-trans-Neurosporene + Reduced acceptor + Oxygen <=> Lycopene + Acceptor + 2 H2O (R04800, EC 1.3.99.26, 1.3.99.31). Catalysed by phytoene desaturase: BG454_02985.

[Spirilloxanthin biosynthesis, bacteria, lycopene => spirilloxanthin (module M01039, complete in this genome)]
Step 1: Lycopene <=> 1-Hydroxy-1,2-dihydrolycopene. Lycopene + H2O <=> 1-Hydroxy-1,2-dihydrolycopene (R07519, EC 4.2.1.131). Catalysed by carotenoid 1,2-hydratase: BG454_03010.
Step 2: 1-Hydroxy-1,2-dihydrolycopene <=> 3,4-Dehydrorhodopin. 1-Hydroxy-1,2-dihydrolycopene + Acceptor <=> 3,4-Dehydrorhodopin + Reduced acceptor (R07520, EC 1.3.99.27). Catalysed by 1-hydroxycarotenoid 3,4-desaturase: BG454_03015.
Step 3: 3,4-Dehydrorhodopin <=> Anhydrorhodovibrin. 3,4-Dehydrorhodopin + S-Adenosyl-L-methionine <=> Anhydrorhodovibrin + S-Adenosyl-L-homocysteine (R07521, EC 2.1.1.210). Catalysed by demethylspheroidene O-methyltransferase: BG454_03025.
Step 4: Anhydrorhodovibrin <=> Rhodovibrin. Anhydrorhodovibrin + H2O <=> Rhodovibrin (R07522, EC 4.2.1.131). Catalysed by carotenoid 1,2-hydratase: BG454_03010.
Step 5: Rhodovibrin <=> Hydroxyspirilloxanthin (R07523, EC 1.3.99.27). Catalysed by 1-hydroxycarotenoid 3,4-desaturase: BG454_03015.
Step 6: Hydroxyspirilloxanthin <=> Spirilloxanthin. Hydroxyspirilloxanthin + S-Adenosyl-L-methionine <=> Spirilloxanthin + S-Adenosyl-L-homocysteine (R07524, EC 2.1.1.210). Catalysed by demethylspheroidene O-methyltransferase: BG454_03025.

[Leucine biosynthesis, 2-oxoisovalerate => 2-oxoisocaproate (module M00432, complete in this genome)]
Step 1: 3-Methyl-2-oxobutanoic acid + Acetyl-CoA <=> alpha-Isopropylmalate. alpha-Isopropylmalate + CoA <=> Acetyl-CoA + 3-Methyl-2-oxobutanoic acid + H2O (R01213, EC 2.3.3.13). Catalysed by 2-isopropylmalate synthase: BG454_10095, BG454_11980.
Step 2: alpha-Isopropylmalate <=> (2R,3S)-3-Isopropylmalate. alpha-Isopropylmalate <=> 2-Isopropylmaleate + H2O (R03968, EC 4.2.1.33). Catalysed by 3-isopropylmalate/(R)-2-methylmalate dehydratase large subunit: leuC (BG454_00050); 3-isopropylmalate/(R)-2-methylmalate dehydratase small subunit: leuD (BG454_00045). Then: (2R,3S)-3-Isopropylmalate <=> 2-Isopropylmaleate + H2O (R04001, EC 4.2.1.33). Catalysed by 3-isopropylmalate/(R)-2-methylmalate dehydratase large subunit: leuC; 3-isopropylmalate/(R)-2-methylmalate dehydratase small subunit: leuD.
Step 3: (2R,3S)-3-Isopropylmalate => 4-Methyl-2-oxopentanoate. (2R,3S)-3-Isopropylmalate + NAD+ <=> (2S)-2-Isopropyl-3-oxosuccinate + NADH + H+ (R04426, EC 1.1.1.85). Catalysed by 3-isopropylmalate dehydrogenase: leuB (BG454_02755). Then: 4-Methyl-2-oxopentanoate + CO2 <=> (2S)-2-Isopropyl-3-oxosuccinate (R01652). Non-enzymatic.

[dTDP-L-Rha biosynthesis, Glc-1P => dTDP-L-Rha (module M00793, complete in this genome)]
Step 1: D-Glucose 1-phosphate <=> dTDP-glucose. dTTP + D-Glucose 1-phosphate <=> Diphosphate + dTDP-glucose (R02328, EC 2.7.7.24). Catalysed by glucose-1-phosphate thymidylyltransferase: rfbA (BG454_07165).
Step 2: dTDP-glucose <=> dTDP-4-oxo-6-deoxy-D-glucose. dTDP-glucose <=> dTDP-4-oxo-6-deoxy-D-glucose + H2O (R06513, EC 4.2.1.46). Catalysed by dTDP-glucose 4,6-dehydratase: rfbB (BG454_07175).
Step 3: dTDP-4-oxo-6-deoxy-D-glucose <=> dTDP-4-dehydro-beta-L-rhamnose (R06514, EC 5.1.3.13). Catalysed by dTDP-4-dehydrorhamnose 3,5-epimerase: rfbC (BG454_07180), rfbC (BG454_07330).
Step 4: dTDP-4-dehydro-beta-L-rhamnose <=> dTDP-L-rhamnose. dTDP-L-rhamnose + NADP+ <=> dTDP-4-dehydro-beta-L-rhamnose + NADPH + H+ (R02777, EC 1.1.1.133). Catalysed by dTDP-4-dehydrorhamnose reductase: rfbD (BG454_07170).

[C10-C20 isoprenoid biosynthesis, bacteria (module M00364, complete in this genome)]
Step 1: Dimethylallyl diphosphate + Isopentenyl diphosphate <=> Geranyl diphosphate. Dimethylallyl diphosphate + Isopentenyl diphosphate <=> Diphosphate + Geranyl diphosphate (R01658, EC 2.5.1.1). Catalysed by farnesyl diphosphate synthase: BG454_15990; geranylgeranyl diphosphate synthase, type II: BG454_03020.
Step 2: Geranyl diphosphate + Isopentenyl diphosphate <=> trans,trans-Farnesyl diphosphate. Geranyl diphosphate + Isopentenyl diphosphate <=> Diphosphate + trans,trans-Farnesyl diphosphate (R02003, EC 2.5.1.10). Catalysed by farnesyl diphosphate synthase: BG454_15990; geranylgeranyl diphosphate synthase, type II: BG454_03020.
Step 3: trans,trans-Farnesyl diphosphate + Isopentenyl diphosphate <=> Geranylgeranyl diphosphate. trans,trans-Farnesyl diphosphate + Isopentenyl diphosphate <=> Diphosphate + Geranylgeranyl diphosphate (R02061, EC 2.5.1.29). Catalysed by geranylgeranyl diphosphate synthase, type II: BG454_03020.

[Cysteine biosynthesis, serine => cysteine (module M00021, complete in this genome)]
Step 1: L-Serine <=> O-Acetyl-L-serine. L-Serine + Acetyl-CoA <=> O-Acetyl-L-serine + CoA (R00586, EC 2.3.1.30). Catalysed by serine O-acetyltransferase: cysE (BG454_12660).
Step 2: O-Acetyl-L-serine + Hydrogen sulfide <=> L-Cysteine. O-Acetyl-L-serine + Hydrogen sulfide <=> L-Cysteine + Acetate (R00897, EC 2.5.1.47). Catalysed by cysteine synthase: BG454_10555.

[Histidine biosynthesis, PRPP => histidine (module M00026, partly present)]
Step 1: 5-Phospho-alpha-D-ribose 1-diphosphate <=> 1-(5-Phospho-D-ribosyl)-ATP. 1-(5-Phospho-D-ribosyl)-ATP + Diphosphate <=> ATP + 5-Phospho-alpha-D-ribose 1-diphosphate (R01071, EC 2.4.2.17). Catalysed by ATP phosphoribosyltransferase: BG454_04960; ATP phosphoribosyltransferase regulatory subunit: BG454_04955.
Step 2: 1-(5-Phospho-D-ribosyl)-ATP <=> Phosphoribosyl-AMP. 1-(5-Phospho-D-ribosyl)-ATP + H2O <=> Phosphoribosyl-AMP + Diphosphate (R04035, EC 3.6.1.31). Catalysed by phosphoribosyl-ATP pyrophosphohydrolase: BG454_15840.
Step 3: Phosphoribosyl-AMP <=> 5-(5-Phospho-D-ribosylaminoformimino)-1-(5-phosphoribosyl)-imidazole-4-carboxamide. Phosphoribosyl-AMP + H2O <=> 5-(5-Phospho-D-ribosylaminoformimino)-1-(5-phosphoribosyl)-imidazole-4-carboxamide (R04037, EC 3.5.4.19). Catalysed by phosphoribosyl-AMP cyclohydrolase: BG454_11010, BG454_17775.
Step 4: 5-(5-Phospho-D-ribosylaminoformimino)-1-(5-phosphoribosyl)-imidazole-4-carboxamide <=> N-(5'-Phospho-D-1'-ribulosylformimino)-5-amino-1-(5''-phospho-D-ribosyl)-4-imidazolecarboxamide (R04640, EC 5.3.1.16). Catalysed by phosphoribosylformimino-5-aminoimidazole carboxamide ribotide isomerase: hisA (BG454_13580).
Step 5: N-(5'-Phospho-D-1'-ribulosylformimino)-5-amino-1-(5''-phospho-D-ribosyl)-4-imidazolecarboxamide <=> D-erythro-1-(Imidazol-4-yl)glycerol 3-phosphate. N-(5'-Phospho-D-1'-ribulosylformimino)-5-amino-1-(5''-phospho-D-ribosyl)-4-imidazolecarboxamide + L-Glutamine <=> D-erythro-1-(Imidazol-4-yl)glycerol 3-phosphate + 1-(5'-Phosphoribosyl)-5-amino-4-imidazolecarboxamide + L-Glutamate (R04558, EC 4.3.2.10). Catalysed by imidazole glycerol-phosphate synthase subunit HisF: BG454_15835; imidazole glycerol-phosphate synthase subunit HisH: BG454_11470.
Step 6: D-erythro-1-(Imidazol-4-yl)glycerol 3-phosphate <=> 3-(Imidazol-4-yl)-2-oxopropyl phosphate. D-erythro-1-(Imidazol-4-yl)glycerol 3-phosphate <=> 3-(Imidazol-4-yl)-2-oxopropyl phosphate + H2O (R03457, EC 4.2.1.19). Catalysed by imidazoleglycerol-phosphate dehydratase: BG454_11465.
Step 7: 3-(Imidazol-4-yl)-2-oxopropyl phosphate <=> L-Histidinol phosphate. L-Histidinol phosphate + 2-Oxoglutarate <=> 3-(Imidazol-4-yl)-2-oxopropyl phosphate + L-Glutamate (R03243, EC 2.6.1.9). Catalysed by histidinol-phosphate aminotransferase: BG454_01245, BG454_14795.
Step 8: L-Histidinol phosphate <=> L-Histidinol. Reaction R03013. No gene is listed for this step.
Step 9: L-Histidinol <=> L-Histidinal. L-Histidinol + NAD+ <=> L-Histidinal + NADH + H+ (R03012, EC 1.1.1.23). Catalysed by histidinol dehydrogenase: hisD (BG454_04905).
Step 10: L-Histidinal <=> L-Histidine. L-Histidinal + H2O + NAD+ <=> L-Histidine + NADH + H+ (R01163, EC 1.1.1.23). Catalysed by histidinol dehydrogenase: hisD.

[Riboflavin biosynthesis, plants and bacteria, GTP => riboflavin/FMN/FAD (module M00125, partly present)]
Step 1: GTP <=> 2,5-Diamino-6-(5-phospho-D-ribosylamino)pyrimidin-4(3H)-one. GTP + 4 H2O <=> Formate + 2,5-Diamino-6-(5-phospho-D-ribosylamino)pyrimidin-4(3H)-one + 2 Orthophosphate (R00425, EC 3.5.4.25). Catalysed by GTP cyclohydrolase II: ribA (BG454_16215); 3,4-dihydroxy 2-butanone 4-phosphate synthase / GTP cyclohydrolase II: ribB (BG454_03995).
Step 2: 2,5-Diamino-6-(5-phospho-D-ribosylamino)pyrimidin-4(3H)-one <=> 5-Amino-6-(5'-phosphoribosylamino)uracil. 2,5-Diamino-6-(5-phospho-D-ribosylamino)pyrimidin-4(3H)-one + H2O <=> 5-Amino-6-(5'-phosphoribosylamino)uracil + Ammonia (R03459, EC 3.5.4.26). Catalysed by diaminohydroxyphosphoribosylaminopyrimidine deaminase / 5-amino-6-(5-phosphoribosylamino)uracil reductase: ribD (BG454_09670).
Step 3: 5-Amino-6-(5'-phosphoribosylamino)uracil <=> 5-Amino-6-(5'-phospho-D-ribitylamino)uracil. 5-Amino-6-(5'-phospho-D-ribitylamino)uracil + NADP+ <=> 5-Amino-6-(5'-phosphoribosylamino)uracil + NADPH + H+ (R03458, EC 1.1.1.193). Catalysed by diaminohydroxyphosphoribosylaminopyrimidine deaminase / 5-amino-6-(5-phosphoribosylamino)uracil reductase: ribD.
Step 4: 5-Amino-6-(5'-phospho-D-ribitylamino)uracil <=> 5-Amino-6-(1-D-ribitylamino)uracil. Reaction R07280. No gene is listed for this step.
Step 5: New starting compound: D-Ribulose 5-phosphate <=> L-3,4-Dihydroxybutan-2-one 4-phosphate. D-Ribulose 5-phosphate <=> L-3,4-Dihydroxybutan-2-one 4-phosphate + Formate (R07281, EC 4.1.99.12). Catalysed by 3,4-dihydroxy 2-butanone 4-phosphate synthase / GTP cyclohydrolase II: ribB.
Step 6: 5-Amino-6-(1-D-ribitylamino)uracil + L-3,4-Dihydroxybutan-2-one 4-phosphate <=> 6,7-Dimethyl-8-(D-ribityl)lumazine. 5-Amino-6-(1-D-ribitylamino)uracil + L-3,4-Dihydroxybutan-2-one 4-phosphate <=> 6,7-Dimethyl-8-(D-ribityl)lumazine + 2 H2O + Orthophosphate (R04457, EC 2.5.1.78). Catalysed by 6,7-dimethyl-8-ribityllumazine synthase: BG454_04000.
Step 7: 6,7-Dimethyl-8-(D-ribityl)lumazine <=> Riboflavin. 2 6,7-Dimethyl-8-(D-ribityl)lumazine <=> Riboflavin + 5-Amino-6-(1-D-ribitylamino)uracil (R00066, EC 2.5.1.9). Catalysed by riboflavin synthase: BG454_11250.
Step 8: Riboflavin <=> FMN. ATP + Riboflavin <=> ADP + FMN (R00549, EC 2.7.1.26). Catalysed by riboflavin kinase / FMN adenylyltransferase: BG454_15815.
Step 9: FMN <=> FAD. ATP + FMN <=> Diphosphate + FAD (R00161, EC 2.7.7.2). Catalysed by riboflavin kinase / FMN adenylyltransferase: BG454_15815.

[Heme biosynthesis, plants and bacteria, glutamate => heme (module M00121, partly present)]
Step 1: L-Glutamate <=> L-Glutamyl-tRNA(Glu). tRNA(Glu) + L-Glutamate + ATP <=> L-Glutamyl-tRNA(Glu) + Diphosphate + AMP (R05578, EC 6.1.1.17). Catalysed by glutamyl-tRNA synthetase: BG454_08940, BG454_15190.
Step 2: L-Glutamyl-tRNA(Glu) <=> (S)-4-Amino-5-oxopentanoate. Reaction R04109. No gene is listed for this step.
Step 3: (S)-4-Amino-5-oxopentanoate <=> 5-Aminolevulinate. Reaction R02272. No gene is listed for this step.
Step 4: 5-Aminolevulinate <=> Porphobilinogen. 2 5-Aminolevulinate <=> Porphobilinogen + 2 H2O (R00036, EC 4.2.1.24). Catalysed by porphobilinogen synthase: BG454_12935.
Step 5: Porphobilinogen <=> Hydroxymethylbilane. 4 Porphobilinogen + H2O <=> Hydroxymethylbilane + 4 Ammonia (R00084, EC 2.5.1.61). Catalysed by hydroxymethylbilane synthase: BG454_06070.
Step 6: Hydroxymethylbilane <=> Uroporphyrinogen III. Hydroxymethylbilane <=> Uroporphyrinogen III + H2O (R03165, EC 4.2.1.75). Catalysed by uroporphyrinogen-III synthase: BG454_12315.
Step 7: Uroporphyrinogen III <=> Coproporphyrinogen III. Uroporphyrinogen III <=> Coproporphyrinogen III + 4 CO2 (R03197, EC 4.1.1.37). Catalysed by uroporphyrinogen decarboxylase: BG454_06065.
Step 8: Coproporphyrinogen III <=> Protoporphyrinogen IX. Coproporphyrinogen III + Oxygen <=> Protoporphyrinogen IX + 2 CO2 + 2 H2O (R03220, EC 1.3.3.3). Catalysed by coproporphyrinogen III oxidase: BG454_02095. Alternatively: Coproporphyrinogen III + 2 S-Adenosyl-L-methionine <=> Protoporphyrinogen IX + 2 CO2 + 2 L-Methionine + 2 5'-Deoxyadenosine (R06895, EC 1.3.98.3). Catalysed by oxygen-independent coproporphyrinogen III oxidase: hemN (BG454_07865), hemN (BG454_16130).
Step 9: Protoporphyrinogen IX => Protoporphyrin. Protoporphyrinogen IX + 3 Acceptor <=> Protoporphyrin + 3 Reduced acceptor (R12605, EC 1.3.99.-). Catalysed by protoporphyrinogen IX oxidase: BG454_01675, BG454_05695.
Step 10: Protoporphyrin <=> Heme. Protoporphyrin + Fe2+ <=> Heme + 2 H+ (R00310, EC 4.98.1.1). Catalysed by protoporphyrin/coproporphyrin ferrochelatase: BG454_16455.

[Lysine biosynthesis, DAP aminotransferase pathway, aspartate => lysine (module M00527, partly present)]
Step 1: L-Aspartate <=> 4-Phospho-L-aspartate. ATP + L-Aspartate <=> ADP + 4-Phospho-L-aspartate (R00480, EC 2.7.2.4). Catalysed by aspartate kinase: BG454_06220, BG454_10045.
Step 2: 4-Phospho-L-aspartate <=> L-Aspartate 4-semialdehyde. L-Aspartate 4-semialdehyde + Orthophosphate + NADP+ <=> 4-Phospho-L-aspartate + NADPH + H+ (R02291, EC 1.2.1.11). Catalysed by aspartate-semialdehyde dehydrogenase: BG454_08000.
Step 3: L-Aspartate 4-semialdehyde <=> (2S,4S)-4-Hydroxy-2,3,4,5-tetrahydrodipicolinate. L-Aspartate 4-semialdehyde + Pyruvate <=> (2S,4S)-4-Hydroxy-2,3,4,5-tetrahydrodipicolinate + H2O (R10147, EC 4.3.3.7). Catalysed by 4-hydroxy-tetrahydrodipicolinate synthase: BG454_00030, BG454_00645.
Step 4: (2S,4S)-4-Hydroxy-2,3,4,5-tetrahydrodipicolinate <=> 2,3,4,5-Tetrahydrodipicolinate. 2,3,4,5-Tetrahydrodipicolinate + NAD+ + H2O <=> (2S,4S)-4-Hydroxy-2,3,4,5-tetrahydrodipicolinate + NADH + H+ (R04198, EC 1.17.1.8). Catalysed by 4-hydroxy-tetrahydrodipicolinate reductase: BG454_14415. Alternatively: 2,3,4,5-Tetrahydrodipicolinate + NADP+ + H2O <=> (2S,4S)-4-Hydroxy-2,3,4,5-tetrahydrodipicolinate + NADPH + H+ (R04199, EC 1.17.1.8). Catalysed by 4-hydroxy-tetrahydrodipicolinate reductase: BG454_14415.
Step 5: 2,3,4,5-Tetrahydrodipicolinate <=> LL-2,6-Diaminoheptanedioate. Reaction R07613. No gene is listed for this step.
Step 6: LL-2,6-Diaminoheptanedioate <=> meso-2,6-Diaminoheptanedioate (R02735, EC 5.1.1.7). Catalysed by diaminopimelate epimerase: BG454_05485.
Step 7: meso-2,6-Diaminoheptanedioate <=> L-Lysine. meso-2,6-Diaminoheptanedioate <=> L-Lysine + CO2 (R00451, EC 4.1.1.20). Catalysed by diaminopimelate decarboxylase: lysA (BG454_15520).

[Ubiquinone biosynthesis, O2-independent, prokaryotes, chorismate (+ polyprenyl-PP) => ubiquinol (module M00989, partly present)]
Step 1: Chorismate <=> 4-Hydroxybenzoate. Reaction R01302. No gene is listed for this step.
Step 2: 4-Hydroxybenzoate + all-trans-Polyprenyl diphosphate <=> 4-Hydroxy-3-polyprenylbenzoate. all-trans-Polyprenyl diphosphate + 4-Hydroxybenzoate <=> 4-Hydroxy-3-polyprenylbenzoate + Diphosphate (R05000, EC 2.5.1.39). Catalysed by 4-hydroxybenzoate polyprenyltransferase: ubiA (BG454_04390).
Step 3: 4-Hydroxy-3-polyprenylbenzoate <=> 2-Polyprenylphenol. 2-Polyprenylphenol + CO2 <=> 4-Hydroxy-3-polyprenylbenzoate (R04985, EC 4.1.1.98). Catalysed by 4-hydroxy-3-polyprenylbenzoate decarboxylase: BG454_07810; flavin prenyltransferase: BG454_07805.
Step 4: 2-Polyprenylphenol <=> 2-Polyprenyl-6-hydroxyphenol. 2-Polyprenylphenol + Prephenate + Acceptor <=> 2-Polyprenyl-6-hydroxyphenol + Phenylpyruvate + CO2 + Reduced acceptor (R13439, EC 1.97.1.15). Catalysed by 2-(all-trans-polyprenyl)phenol 6-hydroxylase (prephenate) UbiU: BG454_07820; 2-(all-trans-polyprenyl)phenol 6-hydroxylase (prephenate) UbiV: BG454_07825.
Step 5: 2-Polyprenyl-6-hydroxyphenol <=> 2-Polyprenyl-6-methoxyphenol. 2-Polyprenyl-6-hydroxyphenol + S-Adenosyl-L-methionine <=> 2-Polyprenyl-6-methoxyphenol + S-Adenosyl-L-homocysteine (R08769, EC 2.1.1.222). Catalysed by 2-polyprenyl-6-hydroxyphenyl methylase / 3-demethylubiquinone-9 3-methyltransferase: ubiG (BG454_15315), BG454_18610.
Step 6: 2-Polyprenyl-6-methoxyphenol <=> 2-Methoxy-6-all-trans-polyprenyl-1,4-benzoquinol. 2-Polyprenyl-6-methoxyphenol + Prephenate + Acceptor <=> 2-Methoxy-6-all-trans-polyprenyl-1,4-benzoquinol + Phenylpyruvate + CO2 + Reduced acceptor (R13440, EC 1.97.1.15). Catalysed by 2-(all-trans-polyprenyl)phenol 6-hydroxylase (prephenate) UbiU: BG454_07820; 2-(all-trans-polyprenyl)phenol 6-hydroxylase (prephenate) UbiV: BG454_07825.
Step 7: 2-Methoxy-6-all-trans-polyprenyl-1,4-benzoquinol <=> 5-Methoxy-2-methyl-3-(all-trans-polyprenyl)benzene-1,4-diol. S-Adenosyl-L-methionine + 2-Methoxy-6-all-trans-polyprenyl-1,4-benzoquinol <=> S-Adenosyl-L-homocysteine + 5-Methoxy-2-methyl-3-(all-trans-polyprenyl)benzene-1,4-diol (R09737, EC 2.1.1.201). Catalysed by demethylmenaquinone methyltransferase / 2-methoxy-6-polyprenyl-1,4-benzoquinol methylase: BG454_18655.
Step 8: 5-Methoxy-2-methyl-3-(all-trans-polyprenyl)benzene-1,4-diol <=> 3-Demethylubiquinol. 5-Methoxy-2-methyl-3-(all-trans-polyprenyl)benzene-1,4-diol + Prephenate + Acceptor <=> 3-Demethylubiquinol + Phenylpyruvate + CO2 + Reduced acceptor (R13441, EC 1.97.1.15). Catalysed by 2-(all-trans-polyprenyl)phenol 6-hydroxylase (prephenate) UbiU: BG454_07820; 2-(all-trans-polyprenyl)phenol 6-hydroxylase (prephenate) UbiV: BG454_07825.
Step 9: 3-Demethylubiquinol <=> Ubiquinol. S-Adenosyl-L-methionine + 3-Demethylubiquinol <=> S-Adenosyl-L-homocysteine + Ubiquinol (R12657, EC 2.1.1.64). Catalysed by 2-polyprenyl-6-hydroxyphenyl methylase / 3-demethylubiquinone-9 3-methyltransferase: ubiG, BG454_18610.

[Siroheme biosynthesis, glutamyl-tRNA => siroheme (module M00846, partly present)]
Step 1: L-Glutamyl-tRNA(Glu) <=> (S)-4-Amino-5-oxopentanoate. Reaction R04109. No gene is listed for this step.
Step 2: (S)-4-Amino-5-oxopentanoate <=> 5-Aminolevulinate. Reaction R02272. No gene is listed for this step.
Step 3: 5-Aminolevulinate <=> Porphobilinogen. Reaction R00036 (BG454_12935), as in step 4 of module M00121.
Step 4: Porphobilinogen <=> Hydroxymethylbilane. Reaction R00084 (BG454_06070), as in step 5 of module M00121.
Step 5: Hydroxymethylbilane <=> Uroporphyrinogen III. Reaction R03165 (BG454_12315), as in step 6 of module M00121.
Step 6: Uroporphyrinogen III <=> Precorrin 2. 2 S-Adenosyl-L-methionine + Uroporphyrinogen III <=> 2 S-Adenosyl-L-homocysteine + Precorrin 2 (R03194, EC 2.1.1.107). Catalysed by uroporphyrin-III C-methyltransferase / precorrin-2 dehydrogenase / sirohydrochlorin ferrochelatase: cobA (BG454_13245); uroporphyrin-III C-methyltransferase: cobA (BG454_16710).
